lane122s000532_bin.1.p (franciscozorrilla/soil_auxo): Cysteine Metabolism
Organism: an organism or community that the file does not name
13 reactions and 16 genes.
The model file names no subsystems; reactions are grouped by the subsystem or pathway that their identifiers have in BiGG, VMH, KEGG or MetaCyc, so a group may be only a fragment of its pathway.

- Adenosine 5'-phosphosulfate + ATP → ADP + H+ + 3'-Phosphoadenylyl sulfate in the cytosol. Adenylyl-sulfate kinase (EC 2.7.1.25), encoded by NODE_2_length_1413223_cov_135_813849_548.
- 3'-Phosphoadenylyl sulfate + Reduced thioredoxin → 2 H+ + Adenosine 3',5'-bisphosphate + Sulfite + Oxidized thioredoxin in the cytosol. Phosphoadenylyl-sulfate reductase (thioredoxin) (EC 1.8.4.8), encoded by NODE_1_length_1542392_cov_147_430823_215 or NODE_2_length_1413223_cov_135_813849_1319 or NODE_2_length_1413223_cov_135_813849_546 or NODE_2_length_1413223_cov_135_813849_93 or NODE_6_length_208685_cov_157_271931_72.
- 5 H+ + 3 NADPH + Sulfite → 3 H2O + Hydrogen sulfide + 3 NADP+ in the cytosol. Sulfite reductase (NADPH2) (EC 1.8.1.2), no gene assigned.
- O-Acetyl-L-serine + Hydrogen sulfide → Acetate + L-Cysteine + H+ in the cytosol. Cysteine synthase (EC 2.5.1.47, 2.5.1.65), encoded by NODE_2_length_1413223_cov_135_813849_902.
- L-Cysteine + H2O → Hydrogen sulfide + Ammonium + Pyruvate in the cytosol. Cysteine Desulfhydrase (EC 4.4.1.1, 4.4.1.28, 4.4.1.8), encoded by NODE_1_length_1542392_cov_147_430823_257 or NODE_7_length_141729_cov_123_739333_73.
- O-Acetyl-L-serine + Hydrogen sulfide → Acetate + L-Cysteine + H+ in the cytosol. Cysteine synthase (EC 2.5.1.47, 2.5.1.65), encoded by NODE_11_length_48513_cov_170_153956_10.
- L-Cysteine ⇌ L-Alanine + Sulfur in the cytosol. Cysteine desulfurase, encoded by NODE_1_length_1542392_cov_147_430823_262.
- Cys Gly + H2O → L-Cysteine + Glycine in the cytosol. Alanyl aminopeptidase (cys-gly) (EC 3.4.11.1, 3.4.11.2, 3.4.11.23, 3.4.13.-, 3.4.13.18), encoded by NODE_1_length_1542392_cov_147_430823_492 or NODE_2_length_1413223_cov_135_813849_28 or NODE_3_length_604838_cov_116_876490_37.
- D-Cysteine + H2O → Hydrogen sulfide + Ammonium + Pyruvate in the cytosol. D-cysteine desulfhydrase (EC 4.4.1.15), encoded by NODE_7_length_141729_cov_123_739333_73.
- Acetyl-CoA + L-Serine ⇌ O-Acetyl-L-serine + CoA in the cytosol. Serine O-acetyltransferase (EC 2.3.1.30), encoded by NODE_8_length_141455_cov_162_259623_20.
- O-Acetyl-L-serine + Reduced thioredoxin + Thiosulfate → Acetate + L-Cysteine + H+ + Sulfite + Oxidized thioredoxin in the cytosol. Cysteine synthase  Thiosulfate (EC 2.5.1.47, 2.5.1.49, 4.2.99.8), encoded by NODE_11_length_48513_cov_170_153956_10.
- O-Acetyl-L-serine + Thiosulfate → Acetate + S-Sulfo-L-cysteine in the cytosol. O-acetyl-L-serine sulfhydrylase (EC 2.5.1.47), encoded by NODE_11_length_48513_cov_170_153956_10 or NODE_1_length_1542392_cov_147_430823_625.
- 2 Reduced glutathione + S-Sulfo-L-cysteine → L-Cysteine + Oxidized glutathione + H+ + Sulfite in the cytosol. S-sulfo-L-cysteine sulfite lyase, no gene assigned.

Genes: NODE_2_length_1413223_cov_135_813849_548, NODE_11_length_48513_cov_170_153956_10, NODE_1_length_1542392_cov_147_430823_492, NODE_2_length_1413223_cov_135_813849_28, NODE_3_length_604838_cov_116_876490_37, NODE_7_length_141729_cov_123_739333_73, NODE_1_length_1542392_cov_147_430823_257, NODE_1_length_1542392_cov_147_430823_262, NODE_2_length_1413223_cov_135_813849_902, NODE_1_length_1542392_cov_147_430823_215, NODE_2_length_1413223_cov_135_813849_1319, NODE_2_length_1413223_cov_135_813849_546, NODE_2_length_1413223_cov_135_813849_93, NODE_6_length_208685_cov_157_271931_72, NODE_8_length_141455_cov_162_259623_20, NODE_1_length_1542392_cov_147_430823_625